Cardiolipin Biosynthesis CL(i-13:0/i-20:0/i-22:0/18:2(9Z,11Z)) (SMP0059801, PW060745)

Organism: Homo sapiens
Category: Disease

Description
Cardiolipin (CL) is an important component of the inner mitochondrial membrane where it constitutes about 20% of the total lipid composition. It is essential for the optimal function of numerous enzymes that are involved in mitochondrial energy metabolism. (Wikipedia) Cardiolipin biosynthesis occurs mainly in the mitochondria, but there also exists an alternative synthesis route for CDP-diacylglycerol that takes place in the endoplasmic reticulum. This second route may supplement this pathway. All membrane-localized enzymes are coloured dark green in the image. First, dihydroxyacetone phosphate (or glycerone phosphate) from glycolysis is used by the cytosolic enzyme glycerol-3-phosphate dehydrogenase [NAD(+)] to synthesize sn-glycerol 3-phosphate. Second, the mitochondrial outer membrane enzyme glycerol-3-phosphate acyltransferase esterifies an acyl-group to the sn-1 position of sn-glycerol 3-phosphate to form 1-acyl-sn-glycerol 3-phosphate (lysophosphatidic acid or LPA). Third, the enzyme 1-acyl-sn-glycerol-3-phosphate acyltransferase converts LPA into phosphatidic acid (PA or 1,2-diacyl-sn-glycerol 3-phosphate) by esterifying an acyl-group to the sn-2 position of the glycerol backbone. PA is then transferred to the inner mitochondrial membrane to continue cardiolipin synthesis. Fourth, magnesium-dependent phosphatidate cytidylyltransferase catalyzes the conversion of PA into CDP-diacylglycerol. Fifth, CDP-diacylglycerol--glycerol-3-phosphate 3-phosphatidyltransferase synthesizes phosphatidylglycerophosphate (PGP). Sixth, phosphatidylglycerophosphatase and protein-tyrosine phosphatase dephosphorylates PGP to form phosphatidylglycerol (PG). Last, cardiolipin synthase catalyzes the synthesis of cardiolipin by transferring a phosphatidyl group from a second CDP-diacylglycerol to PG. It requires a divalent metal cation cofactor. Newly synthesized cardiolipins undergo remodeling, a process carried out by the enzyme tafazzin. A mutated tafazzin gene disrupts this post-synthetic remodeling and causes Barth syndrome (BTHS), an X-linked human disease (PMID: 16973164). BTHS patients seem to lack acyl specificity and consequently, many potential cardiolipin species can exist (PMID: 16226238).

Proteins
Phosphatidate cytidylyltransferase 2 (CDS2, O95674); Cardiolipin synthase (CRLS1, Q9UJA2); CDP-diacylglycerol--glycerol-3-phosphate 3-phosphatidyltransferase, mitochondrial (PGS1, Q32NB8); Glycerol-3-phosphate acyltransferase 1, mitochondrial (GPAM, Q9HCL2); Glycerol-3-phosphate dehydrogenase [NAD(+)], cytoplasmic (GPD1, P21695); Phosphatidylglycerophosphatase and protein-tyrosine phosphatase 1 (PTPMT1, Q8WUK0); 1-acyl-sn-glycerol-3-phosphate acyltransferase epsilon (AGPAT5, Q9NUQ2)

Metabolites
CDP-DG(i-13:0/i-20:0); CDP-DG(i-22:0/18:2(9Z,11Z)); CL(i-13:0/i-20:0/i-22:0/18:2(9Z,11Z)); Coenzyme A; Cytidine monophosphate; Cytidine triphosphate; Dihydroxyacetone phosphate; Glycerol 3-phosphate; Hydrogen Ion; Isoeicosanoyl-CoA; Isotridecanoyl-CoA; LPA(i-13:0/0:0); NAD; NADH; PA(i-13:0/i-20:0); PG(i-13:0/i-20:0); PGP(i-13:0/i-20:0); Phosphate; Pyrophosphate; Water

Steps
1. NADH + Dihydroxyacetone phosphate + Hydrogen Ion => NAD + Glycerol 3-phosphate; catalysed by Glycerol-3-phosphate dehydrogenase [NAD(+)], cytoplasmic (GPD1)
2. Isotridecanoyl-CoA + Glycerol 3-phosphate => Coenzyme A + LPA(i-13:0/0:0); catalysed by Glycerol-3-phosphate acyltransferase 1, mitochondrial (GPAM)
3. LPA(i-13:0/0:0) + Isoeicosanoyl-CoA => Coenzyme A + PA(i-13:0/i-20:0); catalysed by 1-acyl-sn-glycerol-3-phosphate acyltransferase epsilon (AGPAT5)
4. Cytidine triphosphate + PA(i-13:0/i-20:0) => CDP-DG(i-13:0/i-20:0) + Pyrophosphate; catalysed by Phosphatidate cytidylyltransferase 2 (CDS2); EC 2.7.7.41
5. CDP-DG(i-13:0/i-20:0) + Glycerol 3-phosphate => Cytidine monophosphate + PGP(i-13:0/i-20:0); catalysed by CDP-diacylglycerol--glycerol-3-phosphate 3-phosphatidyltransferase, mitochondrial (PGS1); EC 2.7.8.5
6. Water + PGP(i-13:0/i-20:0) => PG(i-13:0/i-20:0) + Phosphate; catalysed by Phosphatidylglycerophosphatase and protein-tyrosine phosphatase 1 (PTPMT1)
7. PG(i-13:0/i-20:0) + CDP-DG(i-22:0/18:2(9Z,11Z)) => Cytidine monophosphate + CL(i-13:0/i-20:0/i-22:0/18:2(9Z,11Z)); catalysed by Cardiolipin synthase (CRLS1)

Linked pathways
Glycolysis via Dihydroxyacetone phosphate

References
PMID 16678169, PMID 21173190, PMID 22409430, PMID 18238778, PMID 16460752, PMID 24549054, PMID 7772607, PMID 14702039, PMID 17974005